model_PKT_Acetone_iML1515 (anicetdji/metabolic-modelling): Transport, Outer Membrane Porin (part 2 of 2)
Organism: Escherichia coli str. K-12 substr. MG1655
277 reactions and 10 genes.
The model file names no subsystems; reactions are grouped by the subsystem or pathway that their identifiers have in BiGG, VMH, KEGG or MetaCyc, so a group may be only a fragment of its pathway.

- Glycerol 2-phosphate [extracellular space] <=> Glycerol 2-phosphate [periplasm]. Glycerol-2-phosphate transport via diffusion (extracellular to periplasm), encoded by phoE [b0241] or ompF [b0929] or ompN [b1377] or ompC [b2215].
- Glycerol 3-phosphate [extracellular space] <=> Glycerol 3-phosphate [periplasm]. Glycerol-3-phosphate transport via diffusion (extracellular to periplasm), encoded by phoE [b0241] or ompF [b0929] or ompN [b1377] or ompC [b2215].
- (R)-Glycerate [extracellular space] <=> (R)-Glycerate [periplasm]. D-glycerate transport via diffusion (extracellular to periplasm), encoded by phoE [b0241] or ompF [b0929] or ompN [b1377] or ompC [b2215].
- Glycolate [extracellular space] <=> Glycolate [periplasm]. Glycolate transport via diffusion (extracellular to periplasm), encoded by phoE [b0241] or ompF [b0929] or ompN [b1377] or ompC [b2215].
- Glycerol [extracellular space] <=> Glycerol [periplasm]. Glycerol transport via diffusion (extracellular to periplasm), encoded by phoE [b0241] or ompF [b0929] or ompN [b1377] or ompC [b2215].
- Glycine [extracellular space] <=> Glycine [periplasm]. Glycine transport via diffusion (extracellular to periplasm), encoded by phoE [b0241] or ompF [b0929] or ompN [b1377] or ompC [b2215].
- GMP [extracellular space] <=> GMP [periplasm]. GMP transport via diffusion (extracellular to periplasm), encoded by ompC [b2215] or phoE [b0241] or ompF [b0929] or ompN [b1377].
- Guanosine [extracellular space] <=> Guanosine [periplasm]. Guanosine transport via diffusion (extracellular to periplasm), encoded by phoE [b0241] or ompF [b0929] or ompN [b1377] or ompC [b2215].
- Oxidized glutathione [extracellular space] <=> Oxidized glutathione [periplasm]. Glutathione (ox) transport via diffusion (extracellular to periplasm), encoded by phoE [b0241] or ompF [b0929] or ompN [b1377] or ompC [b2215].
- Reduced glutathione [extracellular space] <=> Reduced glutathione [periplasm]. Glutathione transport via diffusion (extracellular to periplasm), encoded by phoE [b0241] or ompF [b0929] or ompN [b1377] or ompC [b2215].
- GTP [extracellular space] <=> GTP [periplasm]. GTP transport via diffusion (extracellular to periplasm), encoded by ompN [b1377] or ompC [b2215] or phoE [b0241] or ompF [b0929].
- Hydrogen peroxide [extracellular space] <=> Hydrogen peroxide [periplasm]. Hydrogen peroxide transport via diffusion (external), encoded by phoE [b0241] or ompF [b0929] or ompN [b1377] or ompC [b2215].
- H2O [extracellular space] <=> H2O [periplasm]. H2O transport via diffusion (extracellular to periplasm), encoded by ompL [b3875] or spontaneous or ompG [b1319] or ompA [b0957] or ompC [b2215] or phoE [b0241] or ompN [b1377] or ompF [b0929].
- Hydrogen sulfide [extracellular space] <=> Hydrogen sulfide [periplasm]. H2s transport via diffusion (extracellular to periplasm), encoded by ompN [b1377] or ompC [b2215] or phoE [b0241] or ompF [b0929].
- Hydrogen [extracellular space] <=> Hydrogen [periplasm]. Hydrogen transport via diffusion (extracellular to periplasm), encoded by phoE [b0241] or ompF [b0929] or ompN [b1377] or ompC [b2215].
- 3-hydroxycinnamic acid [extracellular space] <=> 3-hydroxycinnamic acid [periplasm]. 3-hydroxycinnamic acid transport via diffusion (extracellular to periplasm), encoded by phoE [b0241] or ompF [b0929] or ompN [b1377] or ompC [b2215].
- Mercury charged 2 [extracellular space] <=> Mercury charged 2 [periplasm]. Mercury (Hg+2) transport via diffusion (extracellular to periplasm), encoded by phoE [b0241] or ompF [b0929] or ompN [b1377] or ompC [b2215].
- L-Histidine [extracellular space] <=> L-Histidine [periplasm]. L-histidine transport via diffusion (extracellular to periplasm), encoded by phoE [b0241] or ompF [b0929] or ompN [b1377] or ompC [b2215].
- L-Homoserine [extracellular space] <=> L-Homoserine [periplasm]. L-homoserine transport via diffusion (extracellular to periplasm), encoded by phoE [b0241] or ompF [b0929] or ompN [b1377] or ompC [b2215].
- 3-(3-hydroxy-phenyl)propionate [extracellular space] <=> 3-(3-hydroxy-phenyl)propionate [periplasm]. 3-(3-hydroxyphenyl)propionate transport via diffusion (extracellular to periplasm), encoded by ompF [b0929] or ompN [b1377] or ompC [b2215] or phoE [b0241].
- Hexanoate (n-C6:0) [extracellular space] <=> Hexanoate (n-C6:0) [periplasm]. Hexanoate transport via diffusion (extracellular to periplasm), encoded by phoE [b0241] or ompF [b0929] or ompN [b1377] or ompC [b2215].
- Hypoxanthine [extracellular space] <=> Hypoxanthine [periplasm]. Hypoxanthine transport via diffusion (extracellular to periplasm), encoded by ompC [b2215] or phoE [b0241] or ompF [b0929] or ompN [b1377].
- H+ [extracellular space] <=> H+ [periplasm]. Proton transport via diffusion (extracellular to periplasm), encoded by phoE [b0241] or ompF [b0929] or ompN [b1377] or ompC [b2215].
- L-Idonate [extracellular space] <=> L-Idonate [periplasm]. L-idonate transport via diffusion (extracellular to periplasm), encoded by phoE [b0241] or ompF [b0929] or ompN [b1377] or ompC [b2215].
- L-Isoleucine [extracellular space] <=> L-Isoleucine [periplasm]. L-isoleucine transport via diffusion (extracellular to periplasm), encoded by phoE [b0241] or ompF [b0929] or ompN [b1377] or ompC [b2215].
- IMP [extracellular space] <=> IMP [periplasm]. IMP transport via diffusion (extracellular to periplasm), encoded by phoE [b0241] or ompF [b0929] or ompN [b1377] or ompC [b2215].
- Indole [extracellular space] <=> Indole [periplasm]. Indole transport via diffusion (extracellular to periplasm), encoded by phoE [b0241] or ompF [b0929] or ompN [b1377] or ompC [b2215].
- Myo-Inositol [extracellular space] <=> Myo-Inositol [periplasm]. Inositol transport via diffusion (extracellular to periplasm), encoded by phoE [b0241] or ompF [b0929] or ompN [b1377] or ompC [b2215].
- Isethionic acid [extracellular space] <=> Isethionic acid [periplasm]. Isethionate transport via diffusion (extracellular to periplasm), encoded by phoE [b0241] or ompF [b0929] or ompN [b1377] or ompC [b2215].
- Potassium [extracellular space] <=> Potassium [periplasm]. Potassium transport via diffusion (extracellular to periplasm), encoded by phoE [b0241] or ompF [b0929] or ompN [b1377] or ompC [b2215].
- L-alanine-D-glutamate [extracellular space] <=> L-alanine-D-glutamate [periplasm]. L-alanyl-D-glutamate transport via diffusion (extracellular to periplasm), encoded by ompC [b2215] or ompN [b1377] or phoE [b0241] or ompF [b0929].
- L-alanine-L-glutamate [extracellular space] <=> L-alanine-L-glutamate [periplasm]. L-alanyl-L-glutamate transport via diffusion (extracellular to periplasm), encoded by ompN [b1377] or phoE [b0241] or ompF [b0929] or ompC [b2215].
- Lactose [extracellular space] <=> Lactose [periplasm]. Lactose transport via diffusion (extracellular to periplasm), encoded by phoE [b0241] or ompF [b0929] or ompN [b1377] or ompC [b2215].
- L-Leucine [extracellular space] <=> L-Leucine [periplasm]. L-leucine transport via diffusion (extracellular to periplasm), encoded by phoE [b0241] or ompF [b0929] or ompN [b1377] or ompC [b2215].
- Lipoate [extracellular space] <=> Lipoate [periplasm]. Lipoate transport via diffusion (extracellular to periplasm), encoded by ompN [b1377] or ompC [b2215] or ompF [b0929] or phoE [b0241].
- L-Lysine [extracellular space] <=> L-Lysine [periplasm]. L-lysine transport via diffusion (extracellular to periplasm), encoded by phoE [b0241] or ompF [b0929] or ompN [b1377] or ompC [b2215].
- L-Lyxose [extracellular space] <=> L-Lyxose [periplasm]. L-Lyxose transport via diffusion (extracellular to periplasm), encoded by phoE [b0241] or ompF [b0929] or ompN [b1377] or ompC [b2215].
- L-Lactate [extracellular space] <=> L-Lactate [periplasm]. L-lactate transport via diffusion (extracellular to periplasm), encoded by ompF [b0929] or ompN [b1377] or ompC [b2215] or phoE [b0241].
- D-Malate [extracellular space] <=> D-Malate [periplasm]. D-Malate transport via diffusion (extracellular to periplasm), encoded by ompN [b1377] or ompC [b2215] or phoE [b0241] or ompF [b0929].
- L-Malate [extracellular space] <=> L-Malate [periplasm]. Malate transport via diffusion (extracellular to periplasm), encoded by phoE [b0241] or ompF [b0929] or ompN [b1377] or ompC [b2215].
- D-Mannose 6-phosphate [extracellular space] <=> D-Mannose 6-phosphate [periplasm]. Mannose 6-phosphate transport via diffusion (extracellular to periplasm), encoded by ompC [b2215] or phoE [b0241] or ompF [b0929] or ompN [b1377].
- 2(alpha-D-Mannosyl)-D-glycerate [extracellular space] <=> 2(alpha-D-Mannosyl)-D-glycerate [periplasm]. 2-O-alpha-mannosyl-D-glycerate transport via diffusion (extracellular to periplasm), encoded by phoE [b0241] or ompF [b0929] or ompN [b1377] or ompC [b2215].
- D-Mannose [extracellular space] <=> D-Mannose [periplasm]. D-mannose transport via diffusion (extracellular to periplasm), encoded by phoE [b0241] or ompF [b0929] or ompN [b1377] or ompC [b2215].
- Melibiose [extracellular space] <=> Melibiose [periplasm]. Melibiose transport via diffusion (extracellular to periplasm), encoded by phoE [b0241] or ompF [b0929] or ompN [b1377] or ompC [b2215].
- Methanol [extracellular space] <=> Methanol [periplasm]. Methanol transport via diffusion (extracellular to periplasm), encoded by ompF [b0929] or ompN [b1377] or ompC [b2215] or phoE [b0241].
- D-Methionine [extracellular space] <=> D-Methionine [periplasm]. D-methionine transport via diffusion (extracellular to periplasm), encoded by phoE [b0241] or ompF [b0929] or ompN [b1377] or ompC [b2215].
- L-Methionine Sulfoxide [extracellular space] <=> L-Methionine Sulfoxide [periplasm]. L-methionine S-oxide diffusion (extracellular), encoded by phoE [b0241] or ompF [b0929] or ompN [b1377] or ompC [b2215].
- L-methionine-R-sulfoxide [extracellular space] <=> L-methionine-R-sulfoxide [periplasm]. L-methionine R-oxide diffusion (extracellular), encoded by phoE [b0241] or ompF [b0929] or ompN [b1377] or ompC [b2215].
- L-Methionine [extracellular space] <=> L-Methionine [periplasm]. L-methionine transport via diffusion (extracellular to periplasm), encoded by phoE [b0241] or ompF [b0929] or ompN [b1377] or ompC [b2215].
- Magnesium [extracellular space] <=> Magnesium [periplasm]. Magnesium (Mg+2) transport via diffusion (extracellular to periplasm), encoded by phoE [b0241] or ompF [b0929] or ompN [b1377] or ompC [b2215].
- Minocycline [extracellular space] <=> Minocycline [periplasm]. Minocycline transport via diffusion (extracellular to periplasm), encoded by ompN [b1377] or phoE [b0241] or ompF [b0929] or ompC [b2215].
- S-Methyl-L-methionine [extracellular space] <=> S-Methyl-L-methionine [periplasm]. S-methyl-L-methionine transport via diffusion (extracellular to periplasm), encoded by phoE [b0241] or ompF [b0929] or ompN [b1377] or ompC [b2215].
- D-Mannitol [extracellular space] <=> D-Mannitol [periplasm]. Mannitol transport via diffusion (extracellular to periplasm), encoded by ompN [b1377] or ompC [b2215] or phoE [b0241] or ompF [b0929].
- Manganese [extracellular space] <=> Manganese [periplasm]. Manganese (Mn+2) transport via diffusion (extracellular to periplasm), encoded by phoE [b0241] or ompF [b0929] or ompN [b1377] or ompC [b2215].
- Molybdate [extracellular space] <=> Molybdate [periplasm]. Molybdate transport via diffusion (extracellular to periplasm), encoded by phoE [b0241] or ompF [b0929] or ompN [b1377] or ompC [b2215].
- Methanesulfonate [extracellular space] <=> Methanesulfonate [periplasm]. Methanesulfonate transport via diffusion (extracellular to periplasm), encoded by phoE [b0241] or ompF [b0929] or ompN [b1377] or ompC [b2215].
- Nitrous oxide [extracellular space] <=> Nitrous oxide [periplasm]. Nitrious oxide transport via diffusion (extracellular to periplasm), encoded by phoE [b0241] or ompF [b0929] or ompN [b1377] or ompC [b2215].
- Nicotinate [extracellular space] <=> Nicotinate [periplasm]. Nicotinic acid transport via diffusion (extracellular to periplasm), encoded by phoE [b0241] or ompF [b0929] or ompN [b1377] or ompC [b2215].
- Sodium [extracellular space] <=> Sodium [periplasm]. Sodium transport via diffusion (extracellular to periplasm), encoded by phoE [b0241] or ompF [b0929] or ompN [b1377] or ompC [b2215].
- Ammonium [extracellular space] <=> Ammonium [periplasm]. Ammonia transport via diffusion (extracellular to periplasm), encoded by ompN [b1377] or ompC [b2215] or phoE [b0241] or ompF [b0929].
- Nickel [extracellular space] <=> Nickel [periplasm]. Nickel transport via diffusion (extracellular to periplasm), encoded by phoE [b0241] or ompF [b0929] or ompN [b1377] or ompC [b2215].
- NMN [extracellular space] <=> NMN [periplasm]. NMN transport via diffusion (extracellular to periplasm), encoded by phoE [b0241] or ompF [b0929] or ompN [b1377] or ompC [b2215].
- Nitrite [extracellular space] <=> Nitrite [periplasm]. Nitrite transport via diffusion (extracellular to periplasm), encoded by phoE [b0241] or ompF [b0929] or ompN [b1377] or ompC [b2215].
- Nitrate [extracellular space] <=> Nitrate [periplasm]. Nitrate transport via diffusion (extracellular to periplasm), encoded by ompN [b1377] or phoE [b0241] or ompF [b0929] or ompC [b2215].
- Nitric oxide [extracellular space] <=> Nitric oxide [periplasm]. Nitric oxide transport via diffusion (extracellular to periplasm), encoded by phoE [b0241] or ompF [b0929] or ompN [b1377] or ompC [b2215].
- Superoxide anion [extracellular space] <=> Superoxide anion [periplasm]. Superoxide anion transport via diffusion (extracellular to periplasm), encoded by ompN [b1377] or ompC [b2215] or phoE [b0241] or ompF [b0929].
- O2 [extracellular space] <=> O2 [periplasm]. Oxygen transport via diffusion (extracellular to periplasm), encoded by phoE [b0241] or ompF [b0929] or ompN [b1377] or ompC [b2215].
- Octanoate (n-C8:0) [extracellular space] <=> Octanoate (n-C8:0) [periplasm]. Octanoate transport via diffusion (extracellular to periplasm), encoded by phoE [b0241] or ompF [b0929] or ompN [b1377] or ompC [b2215].
- Ornithine [extracellular space] <=> Ornithine [periplasm]. Ornithine transport via diffusion (extracellular to periplasm), encoded by phoE [b0241] or ompF [b0929] or ompN [b1377] or ompC [b2215].
- Orotate [extracellular space] <=> Orotate [periplasm]. Orotate transport via diffusion (extracellular to periplasm), encoded by ompN [b1377] or ompF [b0929] or ompC [b2215] or phoE [b0241].
- Phenylacetaldehyde [extracellular space] <=> Phenylacetaldehyde [periplasm]. Phenethylacetaldehyde transport via diffusion (extracellular to periplasm), encoded by phoE [b0241] or ompF [b0929] or ompN [b1377] or ompC [b2215].
- Phenethylamine [extracellular space] <=> Phenethylamine [periplasm]. Phenethylamine transport via diffusion (extracellular to periplasm), encoded by phoE [b0241] or ompF [b0929] or ompN [b1377] or ompC [b2215].
- L-Phenylalanine [extracellular space] <=> L-Phenylalanine [periplasm]. L-phenylalanine transport via diffusion (extracellular to periplasm), encoded by phoE [b0241] or ompF [b0929] or ompN [b1377] or ompC [b2215].
- Phosphate [extracellular space] <=> Phosphate [periplasm]. Phosphate transport via diffusion (extracellular to periplasm), encoded by phoE [b0241] or ompF [b0929] or ompN [b1377] or ompC [b2215].
- (R)-Pantothenate [extracellular space] <=> (R)-Pantothenate [periplasm]. Pantothenate transport via diffusion (extracellular to periplasm), encoded by phoE [b0241] or ompF [b0929] or ompN [b1377] or ompC [b2215].
- Propanal [extracellular space] <=> Propanal [periplasm]. Propanal transport via diffusion (extracellular to periplasm), encoded by phoE [b0241] or ompF [b0929] or ompN [b1377] or ompC [b2215].
- Propionate (n-C3:0) [extracellular space] <=> Propionate (n-C3:0) [periplasm]. Propionate transport via diffusion, encoded by phoE [b0241] or ompN [b1377] or ompF [b0929] or ompC [b2215].
- Phenylpropanoate [extracellular space] <=> Phenylpropanoate [periplasm]. 3-phenylpropionate transport via diffusion (extracellular to periplasm), encoded by phoE [b0241] or ompF [b0929] or ompN [b1377] or ompC [b2215].
- Phosphonate [extracellular space] <=> Phosphonate [periplasm]. Phosphonate transport via diffusion (extracellular to periplasm), encoded by phoE [b0241] or ompF [b0929] or ompN [b1377] or ompC [b2215].
- L-Prolinylglycine [extracellular space] <=> L-Prolinylglycine [periplasm]. L-Prolinylglycine transport via diffusion (extracellular to periplasm), encoded by phoE [b0241] or ompF [b0929] or ompN [b1377] or ompC [b2215].
- L-Proline [extracellular space] <=> L-Proline [periplasm]. L-proline transport via diffusion (extracellular to periplasm), encoded by ompN [b1377] or ompC [b2215] or phoE [b0241] or ompF [b0929].
- Psicoselysine [extracellular space] <=> Psicoselysine [periplasm]. Psicoselysine transporter via diffusion (extracellular), encoded by ompF [b0929] or ompC [b2215] or ompN [b1377] or phoE [b0241].
- O-Phospho-L-serine [extracellular space] <=> O-Phospho-L-serine [periplasm]. Phospho-L-serine transport via diffusion (extracellular to periplasm), encoded by phoE [b0241] or ompF [b0929] or ompN [b1377] or ompC [b2215].
- Pseudouridine [extracellular space] <=> Pseudouridine [periplasm]. Pseudouridine transport via diffusion (extracellular to periplasm), encoded by ompF [b0929] or ompN [b1377] or ompC [b2215] or phoE [b0241].
- Putrescine [extracellular space] <=> Putrescine [periplasm]. Putrescine transport via diffusion (extracellular to periplasm), encoded by phoE [b0241] or ompF [b0929] or ompN [b1377] or ompC [b2215].
- Pyridoxamine [extracellular space] <=> Pyridoxamine [periplasm]. Pyridoxamine transport via diffusion (extracellular), encoded by ompC [b2215] or ompF [b0929] or ompN [b1377] or phoE [b0241].
- Pyridoxine [extracellular space] <=> Pyridoxine [periplasm]. Pyridoxine transport via diffusion (extracellular), encoded by ompC [b2215] or ompF [b0929] or ompN [b1377] or phoE [b0241].
- Pyridoxal [extracellular space] <=> Pyridoxal [periplasm]. Pyridoxal transport via diffusion (extracellular), encoded by ompC [b2215] or ompF [b0929] or ompN [b1377] or phoE [b0241].
- Pyruvate [extracellular space] <=> Pyruvate [periplasm]. Pyruvate transport via diffusion (extracellular to periplasm), encoded by phoE [b0241] or ompF [b0929] or ompN [b1377] or ompC [b2215].
- Quinate [extracellular space] <=> Quinate [periplasm]. Quinate transport via diffusion (extracellular to periplasm), encoded by ompC [b2215] or ompN [b1377] or phoE [b0241] or ompF [b0929].
- Alpha-D-Ribose 5-phosphate [extracellular space] <=> Alpha-D-Ribose 5-phosphate [periplasm]. Ribose 5-phosphate transport via diffusion (extracellular to periplasm), encoded by phoE [b0241] or ompF [b0929] or ompN [b1377] or ompC [b2215].
- D-Ribose [extracellular space] <=> D-Ribose [periplasm]. Ribose transport via diffusion (extracellular to periplasm), encoded by phoE [b0241] or ompF [b0929] or ompN [b1377] or ompC [b2215].
- L-Rhamnose [extracellular space] <=> L-Rhamnose [periplasm]. L-rhamnose transport via diffusion (extracellular to periplasm), encoded by phoE [b0241] or ompC [b2215] or ompF [b0929] or ompN [b1377].
- D-Sorbitol [extracellular space] <=> D-Sorbitol [periplasm]. D-sorbitol transport via diffusion (extracellular to periplasm), encoded by phoE [b0241] or ompF [b0929] or ompN [b1377] or ompC [b2215].
- Selenate [extracellular space] <=> Selenate [periplasm]. Selenate transport via diffusion (extracellular to periplasm), encoded by ompN [b1377] or ompF [b0929] or ompC [b2215] or phoE [b0241].
- L-Serine [extracellular space] <=> L-Serine [periplasm]. L-serine transport via diffusion (extracellular to periplasm), encoded by phoE [b0241] or ompF [b0929] or ompN [b1377] or ompC [b2215].
- Shikimate [extracellular space] <=> Shikimate [periplasm]. Shikimate transport via diffusion (extracellular to periplasm), encoded by phoE [b0241] or ompF [b0929] or ompN [b1377] or ompC [b2215].
- Selenite [extracellular space] <=> Selenite [periplasm]. Selenite transport via diffusion (extracellular to periplasm), encoded by ompN [b1377] or ompF [b0929] or ompC [b2215] or phoE [b0241].
- Sulfur dioxide [extracellular space] <=> Sulfur dioxide [periplasm]. SO2 transport via diffusion (extracellular to periplasm), encoded by phoE [b0241] or ompF [b0929] or ompN [b1377] or ompC [b2215].
- Sulfite [extracellular space] <=> Sulfite [periplasm]. Sulfite transport via diffusion (extracellular to periplasm), encoded by phoE [b0241] or ompF [b0929] or ompN [b1377] or ompC [b2215].
- Sulfate [extracellular space] <=> Sulfate [periplasm]. Sulfate transport via diffusion (extracellular to periplasm), encoded by phoE [b0241] or ompF [b0929] or ompN [b1377] or ompC [b2215].
- Spermidine [extracellular space] <=> Spermidine [periplasm]. Spermidine transport via diffusion (extracellular to periplasm), encoded by ompC [b2215] or phoE [b0241] or ompF [b0929] or ompN [b1377].
- Succinate [extracellular space] <=> Succinate [periplasm]. Succinate transport via diffusion (extracellular to periplasm), encoded by phoE [b0241] or ompF [b0929] or ompN [b1377] or ompC [b2215].
- Sucrose [extracellular space] <=> Sucrose [periplasm]. Sucrose transport transport via diffusion (extracellular to periplasm), encoded by phoE [b0241] or ompF [b0929] or ompN [b1377] or ompC [b2215].
- H+ [periplasm] + Sucrose [periplasm] => H+ [cytosol] + Sucrose [cytosol]. Sucrose Transport via permease, encoded by cscB.
- Sulfoacetate [extracellular space] <=> Sulfoacetate [periplasm]. Sulfoaceate transport via diffusion (extracellular to periplasm), encoded by ompN [b1377] or ompC [b2215] or phoE [b0241] or ompF [b0929].
- D-tartrate [extracellular space] <=> D-tartrate [periplasm]. D-tartrate transport via diffusion (extracellular to periplasm), encoded by ompN [b1377] or ompC [b2215] or phoE [b0241] or ompF [b0929].
- L-tartrate [extracellular space] <=> L-tartrate [periplasm]. Tartrate transport via diffusion (extracellular to periplasm), encoded by phoE [b0241] or ompF [b0929] or ompN [b1377] or ompC [b2215].
- Taurine [extracellular space] <=> Taurine [periplasm]. Taurine transport via diffusion (extracellular to periplasm), encoded by phoE [b0241] or ompF [b0929] or ompN [b1377] or ompC [b2215].
- Thiocyanate [extracellular space] <=> Thiocyanate [periplasm]. Thiocyanate transport via diffusion (extracellular to periplasm), encoded by phoE [b0241] or ompF [b0929] or ompN [b1377] or ompC [b2215].
- Thymidine [extracellular space] <=> Thymidine [periplasm]. Thymidine transport via diffusion (extracellular to periplasm), encoded by phoE [b0241] or ompF [b0929] or ompN [b1377] or ompC [b2215].
- Thiamin [extracellular space] <=> Thiamin [periplasm]. Thiamine transport via diffusion (extracellular to periplasm), encoded by phoE [b0241] or ompF [b0929] or ompN [b1377] or ompC [b2215].
- L-Threonine O-3-phosphate [extracellular space] <=> L-Threonine O-3-phosphate [periplasm]. Phospho-L-threonine transport via diffusion (extracellular to periplasm), encoded by phoE [b0241] or ompF [b0929] or ompN [b1377] or ompC [b2215].
- L-Threonine [extracellular space] <=> L-Threonine [periplasm]. L-threonine transport via diffusion (extracellular to periplasm), encoded by phoE [b0241] or ompF [b0929] or ompN [b1377] or ompC [b2215].
- Thymine [extracellular space] <=> Thymine [periplasm]. Thymine transport via diffusion (extracellular to periplasm), encoded by phoE [b0241] or ompN [b1377] or ompC [b2215] or ompF [b0929].
- Trimethylamine N-oxide [extracellular space] <=> Trimethylamine N-oxide [periplasm]. Trimethylamine N-oxide transport via diffusion (extracellular to periplasm), encoded by phoE [b0241] or ompF [b0929] or ompN [b1377] or ompC [b2215].
- Trimethylamine [extracellular space] <=> Trimethylamine [periplasm]. Trimethylamine transport via diffusion (extracellular to periplasm), encoded by phoE [b0241] or ompF [b0929] or ompN [b1377] or ompC [b2215].
- Trehalose [extracellular space] <=> Trehalose [periplasm]. Trehalose transport via diffusion (extracellular to periplasm), encoded by phoE [b0241] or ompF [b0929] or ompN [b1377] or ompC [b2215].
- L-Tryptophan [extracellular space] <=> L-Tryptophan [periplasm]. L-tryptophan transport via diffusion (extracellular to periplasm), encoded by phoE [b0241] or ompF [b0929] or ompN [b1377] or ompC [b2215].
- Thiosulfate [extracellular space] <=> Thiosulfate [periplasm]. Thiosulfate transport via diffusion (extracellular to periplasm), encoded by phoE [b0241] or ompF [b0929] or ompN [b1377] or ompC [b2215].
- Tetracycline [extracellular space] <=> Tetracycline [periplasm]. Tetracycline transport via diffusion (extracellular to periplasm), encoded by ompF [b0929] or phoE [b0241] or ompN [b1377] or ompC [b2215].
- Tungstate [extracellular space] <=> Tungstate [periplasm]. Tungstate transport via diffusion (extracellular to periplasm), encoded by ompF [b0929] or ompC [b2215] or ompN [b1377] or phoE [b0241].
- Tyramine [extracellular space] <=> Tyramine [periplasm]. Tyramine transport via diffusion (extracellular to periplasm), encoded by phoE [b0241] or ompF [b0929] or ompN [b1377] or ompC [b2215].
- Phosphotyrosine [extracellular space] <=> Phosphotyrosine [periplasm]. Phopho-L-tyrosine transport via diffusion (extracellular to periplasm), encoded by phoE [b0241] or ompF [b0929] or ompN [b1377] or ompC [b2215].
- L-Tyrosine [extracellular space] <=> L-Tyrosine [periplasm]. L-tyrosine transport via diffusion (extracellular to periplasm), encoded by phoE [b0241] or ompF [b0929] or ompN [b1377] or ompC [b2215].
- UDP-N-acetyl-D-glucosamine [extracellular space] <=> UDP-N-acetyl-D-glucosamine [periplasm]. UDP-N-acetyl-D-glucosamine transport via diffusion (extracellular to periplasm), encoded by phoE [b0241] or ompF [b0929] or ompN [b1377] or ompC [b2215].
- UDP-N-acetyl-D-galactosamine [extracellular space] <=> UDP-N-acetyl-D-galactosamine [periplasm]. UDP-N-acetyl-D-galactosamine transport via diffusion (extracellular to periplasm), encoded by phoE [b0241] or ompF [b0929] or ompN [b1377] or ompC [b2215].
- UDPgalactose [extracellular space] <=> UDPgalactose [periplasm]. UDPgalactose transport via diffusion (extracellular to periplasm), encoded by ompF [b0929] or ompN [b1377] or ompC [b2215] or phoE [b0241].
- UDP-D-glucuronate [extracellular space] <=> UDP-D-glucuronate [periplasm]. UDP-D-glucuronate transport via diffusion (extracellular to periplasm), encoded by phoE [b0241] or ompF [b0929] or ompN [b1377] or ompC [b2215].
- UDPglucose [extracellular space] <=> UDPglucose [periplasm]. UDPglucose transport via diffusion (extracellular to periplasm), encoded by phoE [b0241] or ompF [b0929] or ompN [b1377] or ompC [b2215].
- UMP [extracellular space] <=> UMP [periplasm]. UMP transport via diffusion (extracellular to periplasm), encoded by ompF [b0929] or ompN [b1377] or ompC [b2215] or phoE [b0241].
- Urate [extracellular space] <=> Urate [periplasm]. Uric acid transport, encoded by ompC [b2215] or phoE [b0241] or ompF [b0929] or ompN [b1377].
- Uracil [extracellular space] <=> Uracil [periplasm]. Uracil transport via diffusion (extracellular to periplasm), encoded by phoE [b0241] or ompF [b0929] or ompN [b1377] or ompC [b2215].
- Urea [extracellular space] <=> Urea [periplasm]. Urea transport via diffusion (extracellular to periplasm), encoded by phoE [b0241] or ompF [b0929] or ompN [b1377] or ompC [b2215].
- L-Valine [extracellular space] <=> L-Valine [periplasm]. L-valine transport via diffusion (extracellular to periplasm), encoded by phoE [b0241] or ompF [b0929] or ompN [b1377] or ompC [b2215].
- Xanthine [extracellular space] <=> Xanthine [periplasm]. Xanthine transport via diffusion (extracellular to periplasm), encoded by phoE [b0241] or ompF [b0929] or ompN [b1377] or ompC [b2215].
- Xanthosine 5'-phosphate [extracellular space] <=> Xanthosine 5'-phosphate [periplasm]. XMP transport via diffusion (extracellular to periplasm), encoded by phoE [b0241] or ompF [b0929] or ompN [b1377] or ompC [b2215].
- Xanthosine [extracellular space] <=> Xanthosine [periplasm]. Xanthosine transport via diffusion (extracellular to periplasm), encoded by phoE [b0241] or ompF [b0929] or ompN [b1377] or ompC [b2215].
- L-Xylulose [extracellular space] <=> L-Xylulose [periplasm]. L-xylulose transport via diffusion (extracellular to periplasm), encoded by phoE [b0241] or ompF [b0929] or ompN [b1377] or ompC [b2215].
- D-Xylose [extracellular space] <=> D-Xylose [periplasm]. D-xylose transport via diffusion (extracellular to periplasm), encoded by phoE [b0241] or ompF [b0929] or ompN [b1377] or ompC [b2215].
- Zinc [extracellular space] <=> Zinc [periplasm]. Zinc (Zn+2) transport via diffusion (extracellular to periplasm), encoded by phoE [b0241] or ompF [b0929] or ompN [b1377] or ompC [b2215].